# Protein processing in endoplasmic reticulum - Mycobacterium tuberculosis variant bovis BCG Tokyo 172
KEGG pathway mbt04141
Organism: Mycobacterium tuberculosis variant bovis BCG Tokyo 172 (Prokaryotes > Bacteria > Actinomycetota > Mycobacterium)
Genes are placed on KEGG's reference pathway by orthology. The organism may not use every step.
Class: Genetic Information Processing > Folding, sorting and degradation

Genes:
htpG (JTY_2309): heat shock protein 90 [K04079]
hsp (JTY_0258): heat shock protein [K13993]
